One subsystem of AGORA 1.03 Helicobacter winghamensis ATCC BAA-430, a genome-scale metabolic model of Helicobacter winghamensis ATCC BAA-430: 11 reactions and 9 genes.

1. ATP phosphoribosyltransferase, EC 2.4.2.17
   ATP + 5-Phospho-alpha-D-ribose 1-diphosphate → Diphosphate + 1-(5-Phosphoribosyl)-ATP  (cytosol)
   Genes: 556267.4.peg.210 and 556267.4.peg.89

2. phosphoribosyl-ATP pyrophosphatase, EC 3.6.1.31
   H2O + 1-(5-Phosphoribosyl)-ATP → H+ + Diphosphate + 1-(5-Phosphoribosyl)-AMP  (cytosol)
   Genes: 556267.4.peg.794

3. phosphoribosyl-AMP cyclohydrolase, EC 3.5.4.19
   H2O + 1-(5-Phosphoribosyl)-AMP → 1-(5-Phosphoribosyl)-5-[(5-phosphoribosylamino)methylideneamino]imidazole-4-carboxamide  (cytosol)
   Genes: 556267.4.peg.794

4. 1-(5-phosphoribosyl)-5-[(5-phosphoribosylamino)methylideneamino)imidazole-4-carboxamide isomerase, EC 5.3.1.16
   1-(5-Phosphoribosyl)-5-[(5-phosphoribosylamino)methylideneamino]imidazole-4-carboxamide ⇌ 5-[(5-phospho-1-deoxyribulos-1-ylamino)methylideneamino]-1-(5-phosphoribosyl)imidazole-4-carboxamide  (cytosol)
   Genes: 556267.4.peg.544

5. Imidazole-glycerol-3-phosphate synthase, EC 2.4.2.-, 4.1.3.-, 4.3.2.
   L-glutamine + 5-[(5-phospho-1-deoxyribulos-1-ylamino)methylideneamino]-1-(5-phosphoribosyl)imidazole-4-carboxamide → 5-Amino-1-(5-Phospho-D-ribosyl)imidazole-4-carboxamide + D-erythro-1-(Imidazol-4-yl)glycerol 3-phosphate + L-glutamate(1-) + H+  (cytosol)
   Genes: 556267.4.peg.545

6. imidazoleglycerol-phosphate dehydratase, EC 4.2.1.19
   D-erythro-1-(Imidazol-4-yl)glycerol 3-phosphate → H2O + 3-(Imidazol-4-yl)-2-oxopropyl phosphate  (cytosol)
   Genes: 556267.4.peg.496

7. Histidinol-phosphate aminotransferase (EC 2.6.1.9)
   2-Oxoglutarate + L-Histidinol phosphate ⇌ L-glutamate(1-) + 3-(Imidazol-4-yl)-2-oxopropyl phosphate  (cytosol)
   Genes: 556267.4.peg.224

8. histidinol-phosphatase, EC 3.1.3.15
   H2O + L-Histidinol phosphate → L-Histidinol + phosphate  (cytosol)
   Genes: 556267.4.peg.49

9. histidinol dehydrogenase, EC 1.1.1.23
   H2O + L-Histidinol + 2 NAD+ → 3 H+ + L-histidine + 2 NADH  (cytosol)
   Genes: 556267.4.peg.805

10. L-histidinol:NAD+ oxidoreductase
   L-Histidinol + NAD+ ⇌ H+ + L-Histidinal + NADH  (cytosol)
   Genes: 556267.4.peg.805

11. L-histidinal:NAD+ oxidoreductase
   H2O + L-Histidinal + NAD+ → 2 H+ + L-histidine + NADH  (cytosol)
   Genes: 556267.4.peg.805

Subsystem: Histidine metabolism